SRR9205697.asm1 (Gibbons-Lab/2021_microbiome_course_data): Aromatic Compound degradation
Organism: an organism or community that the file does not name
5 reactions and 2 genes.
The model file names no subsystems; reactions are grouped by the subsystem or pathway that their identifiers have in BiGG, VMH, KEGG or MetaCyc, so a group may be only a fragment of its pathway.

- ATP + Benzoate + CoA + 4 H+ -> AMP + Benzoyl-CoA + Diphosphate in the cytosol. Benzoate CoA ligase (EC 6.2.1.25), encoded by k141_6_53.
- CoA + 4 H+ + O-Succinylbenzoyl-CoA <-> Benzoyl-CoA + Succinyl-CoA in the cytosol. Benzoylsuccinyl-CoA thiolase, no gene assigned.
- Benzoate + 4 H+ + Succinyl-CoA <-> Benzoyl-CoA + Succinate in the cytosol. Succinyl:benzoate CoA transferase, encoded by k141_40_4.
- 4-Hydroxybenzoate + Succinyl-CoA <-> 4 hydroxybenoyl CoA + Succinate in the cytosol. Succinyl:4-hydroxybenzoate CoA transferase, encoded by k141_40_4.
- 4-Hydroxybenzoate + ATP + CoA -> 4 hydroxybenoyl CoA + AMP + Diphosphate in the cytosol. 4-hydroxybenzoate--coenzyme A ligase (EC 6.2.1.27), encoded by k141_6_53.